Lactobacillus_SEED_model (SystemsBioinformatics/pub-data): Exchange and demand reactions
Organism: Lactiplantibacillus plantarum WCFS1
97 reactions.

Boundary reactions, extracellular_0, both ways: H+; Nitrite; L-methionine R-oxide; Pb; Glycine; L-alanylglycine; ala-L-Thr-L; ala-L-glu-L; Salicin; Cd2+; GLUM; D-Fructose; Glycerol-3-phosphate; H2O; L-Glutamate; Na+; Cu2+; L-Leucine; L-Arabinose; D-Mannitol; Cys-Gly; GLCN; NH3; Fe2+; Maltose; Nicotinamide ribonucleotide; Glycerol; Gly-Met; Phosphate; L-Methionine; Choline sulfate; Zn2+; Choline; ala-L-asp-L; D-Glucose; Sucrose; L-Isoleucine; Dulcose; Gly-Phe; D-Serine; L-Serine; Xylose; Ferrichrome; D-Methionine; N-Acetyl-D-glucosamine; Butyro-betaine; Gly-Cys; Ursin; XAN; Gly-Gln; Allantoin; Riboflavin; Sorbitol; D-Alanine; Galactose; L-Malate; 2-Oxoglutarate; Cytosine; Mg; D-Mannose; Thiamin; L-Lactate; L-Lysine; BET; K+; Gly-Tyr; fe3; Mn2+; Co2+; ARSENOBETAINE; L-Methionine S-oxide; Hg2+; Ala-Leu; gly-asp-L; Nitrate; TRHL; D-Ribose; HYXN; crotonobetaine; gly-pro-L; Gly-Leu; BIOT; O2; gly-glu-L; L-Valine; Ala-Gln; Uracil; L-Glutamine; met-L-ala-L; gly-asn-L; Ala-His; CELB; L-Inositol; CO2.

Boundary reactions, cytosol_0, both ways: 4-5-dihydroxy-2-3-pentanedione; glycogen(n-1); Biomass.